panLactobacillus_crispatus (korem-lab/pymgpipe): Miscellaneous
Organism: an organism or community that the file does not name
12 reactions.

1. Amide hydrolase
   Amide + H2O ⇌ R total + Ammonium  (cytosol)

2. D-Glyceraldehyde 3-phosphate phosphatase
   L-arginine + Glyceraldehyde 3-phosphate ⇌ H+ + L-N2-(2-Carboxyethyl)arginine + phosphate  (cytosol)

3. Carboxylic Acid Dissociation
   CO2 + H2O ⇌ H+ + Bicarbonate  (cytosol)

4. Peptidylproline Cis-Trans-Isomerase
   Peptidylproline-(Omega=0) ⇌ Peptidylproline-(Omega=180)  (cytosol)

5. alcohol:NAD+ oxidoreductase
   2-Hydroxymethylnaphthalene + NAD+ ⇌ 2-Naphthaldehyde + H+ + NADH  (cytosol)

6. alcohol:NAD+ oxidoreductase
   1-Hydroxymethylnaphthalene + NAD+ ⇌ 1-Naphthaldehyde + H+ + NADH  (cytosol)

7. Orthophosphoric-monoester phosphohydrolase (alkaline optimum)
   H2O + Phosphate monoester ⇌ H+ + alcohol + phosphate  (cytosol)

8. primary_alcohol:NAD+ oxidoreductase
   Primary alcohol + NAD+ ⇌ Aldehyde + H+ + NADH  (cytosol)

9. [Acetyl-CoA carboxylase] phosphate phosphohydrolase
   [Acetyl-CoA carboxylase] phosphate + H2O ⇌ [Acetyl-CoA carboxylase] + H+ + phosphate  (cytosol)

10. Secondary_alcohol:NAD+ oxidoreductase
   Secondary alcohol + NAD+ ⇌ H+ + Ketone + NADH  (cytosol)

11. CTP:D-Tagatose 6-Phosphate 1-Phosphotransferase
   D-tagatofuranose 6-phosphate(2-) + CTP ⇌ D-tagatofuranose 1,6-bisphosphate(4-) + CDP + H+  (cytosol)

12. ITP:D-Tagatose 6-Phosphate 1-Phosphotransferase
   D-tagatofuranose 6-phosphate(2-) + ITP(3-) ⇌ D-tagatofuranose 1,6-bisphosphate(4-) + H+ + IDP(3-)  (cytosol)